Phospholipid Biosynthesis CL(10:0/19:1(9Z)/10:0/19:1(9Z)) (SMP0560607)

Organism: Citrobacter youngae ATCC 29220
Category: Metabolite Pathway / Metabolic
Propagated by homology from SMP0001778

Description
Phospholipids are membrane components in E. coli. The major phospholipids of E. coli are phosphatidylethanolamine, phosphatidylglycerol, and cardiolipin. All phospholipids contain sn-glycerol-3-phosphate esterified with fatty acids at the sn-1 and sn-2 positions. The reaction starts from a glycerone phosphate (dihydroxyacetone phosphate) produced in glycolysis. The glycerone phosphate is transformed into an sn-glycerol 3-phosphate (glycerol 3 phosphate) by NADPH-driven glycerol-3-phosphate dehydrogenase. sn-Glycerol 3-phosphate is transformed to a 1-acyl-sn-glycerol 3-phosphate (lysophosphatidic acid). This can be achieved by an sn-glycerol-3-phosphate acyltransferase that interacts either with a long-chain acyl-CoA or with an acyl-[acp]. The 1-acyl-sn-glycerol 3-phosphate is transformed into a 1,2-diacyl-sn-glycerol 3-phosphate (phosphatidic acid) through a 1-acylglycerol-3-phosphate O-acyltransferase. This compound is then converted into a CPD-diacylglycerol through a CTP phosphatidate cytididyltransferase. CPD-diacylglycerol can be transformed either into an L-1-phosphatidylserine or an L-1-phosphatidylglycerol-phosphate through a phosphatidylserine synthase or a phosphatidylglycerophosphate synthase, respectively. The L-1-phosphatidylserine transforms into L-1-phosphatidylethanolamine through a phosphatidylserine decarboxylase. On the other hand, L-1-phosphatidylglycerol-phosphate gets transformed into an L-1-phosphatidyl-glycerol through a phosphatidylglycerophosphatase. These 2 products combine to produce a cardiolipin and an ethanolamine. The L-1 phosphatidyl-glycerol can also interact with cardiolipin synthase resulting in a glycerol and a cardiolipin.